Phenylalanine, tyrosine and tryptophan biosynthesis - Streptococcus pyogenes Alab49 (serotype M53)
KEGG pathway stz00400
Organism: Streptococcus pyogenes Alab49 (serotype M53) (Prokaryotes > Bacteria > Bacilli > Streptococcus)
Derived from the reference map by orthology, which does not show that the pathway is active here.
Class: Metabolism > Amino acid metabolism

[Shikimate pathway, phosphoenolpyruvate + erythrose-4P => chorismate (module M00022, complete in this genome)]
Step 1: Phosphoenolpyruvate + D-Erythrose 4-phosphate => 2-Dehydro-3-deoxy-D-arabino-heptonate 7-phosphate. Phosphoenolpyruvate + D-Erythrose 4-phosphate + H2O <=> 2-Dehydro-3-deoxy-D-arabino-heptonate 7-phosphate + Orthophosphate (R01826, EC 2.5.1.54). Catalysed by 3-deoxy-7-phosphoheptulonate synthase: SPYALAB49_001275.
Step 2: 2-Dehydro-3-deoxy-D-arabino-heptonate 7-phosphate => 3-Dehydroquinate. 2-Dehydro-3-deoxy-D-arabino-heptonate 7-phosphate <=> 3-Dehydroquinate + Orthophosphate (R03083, EC 4.2.3.4). Catalysed by 3-dehydroquinate synthase: aroB (SPYALAB49_001276).
Step 3: 3-Dehydroquinate <=> 3-Dehydroshikimate. 3-Dehydroquinate <=> 3-Dehydroshikimate + H2O (R03084, EC 4.2.1.10). Catalysed by 3-dehydroquinate dehydratase I: aroD (SPYALAB49_000653).
Step 4: 3-Dehydroshikimate <=> Shikimate. Shikimate + NADP+ <=> 3-Dehydroshikimate + NADPH + H+ (R02413, EC 1.1.1.25). Catalysed by shikimate dehydrogenase: SPYALAB49_000482.
Step 5: Shikimate => Shikimate 3-phosphate. ATP + Shikimate <=> ADP + Shikimate 3-phosphate (R02412, EC 2.7.1.71). Catalysed by shikimate kinase: SPYALAB49_001098.
Step 6: Shikimate 3-phosphate <=> 5-O-(1-Carboxyvinyl)-3-phosphoshikimate. Phosphoenolpyruvate + Shikimate 3-phosphate <=> Orthophosphate + 5-O-(1-Carboxyvinyl)-3-phosphoshikimate (R03460, EC 2.5.1.19). Catalysed by 3-phosphoshikimate 1-carboxyvinyltransferase: aroA (SPYALAB49_001099).
Step 7: 5-O-(1-Carboxyvinyl)-3-phosphoshikimate => Chorismate. 5-O-(1-Carboxyvinyl)-3-phosphoshikimate <=> Chorismate + Orthophosphate (R01714, EC 4.2.3.5). Catalysed by chorismate synthase: aroC (SPYALAB49_000654).

[Further reactions]
- Chorismate => Anthranilate. Chorismate + Ammonia <=> Anthranilate + Pyruvate + H2O (R00985, EC 4.1.3.27). Catalysed by anthranilate synthase component II: SPYALAB49_001684.
- Chorismate => Anthranilate. Chorismate + L-Glutamine <=> Anthranilate + Pyruvate + L-Glutamate (R00986, EC 4.1.3.27). Catalysed by anthranilate synthase component II: SPYALAB49_001684.
- Chorismate <=> Prephenate (R01715, EC 5.4.99.5). Catalysed by chorismate mutase: SPYALAB49_000581.

[Modules complete in this genome]
- Shikimate pathway, phosphoenolpyruvate + erythrose-4P => chorismate (M00022)
